One subsystem of C_symbiosum (DriesClose/Validation-PaRMMoSaHN), a genome-scale metabolic model of an organism or community that the file does not name: 58 reactions and 10 genes.

reaction | equation | compartment | EC | gene rule | PMID
Dodecanoyl-[acyl-carrier protein]:malonyl-CoA C-acyltransferase(decarboxylating, oxoacyl- and enoyl-reducing) | H+ + NADH + (2E)-Dodecenoyl-[acp] -> NAD + Dodecanoyl-ACP | cytosol | 1.3.1.9 | NOEMGP_04060 or NOEMGP_09950 or NOEMGP_10575 or NOEMGP_11080 or NOEMGP_14425 or NOEMGP_14435 | -
dodecanoyl-[acyl-carrier-protein]:malonyl-[acyl-carrier-protein] C-acyltransferase (decarboxylating) | H+ + Dodecanoyl-ACP + Malonyl-acyl-carrierprotein- -> CO2 + 3-oxotetradecanoyl-acp + ACP | cytosol | 2.3.1.179, 2.3.1.41 | NOEMGP_04060 or NOEMGP_04080 or NOEMGP_09950 or NOEMGP_10575 or NOEMGP_11080 or NOEMGP_14415 or NOEMGP_14435 or NOEMGP_14440 | -
(3R)-3-Hydroxytetradecanoyl-[acyl-carrier-protein]:NADP+ oxidoreductase | NADP + HMA <-> H+ + NADPH + 3-oxotetradecanoyl-acp | cytosol | 2.3.1.85, 2.3.1.86 | NOEMGP_04060 or NOEMGP_09950 or NOEMGP_10575 or NOEMGP_11080 or NOEMGP_14435 | -
acetyl-CoA:[acyl-carrier-protein] S-acetyltransferase | Acetyl-CoA + ACP <-> CoA + Acetyl-ACP | cytosol | 2.3.1.180 | NOEMGP_04060 or NOEMGP_04080 or NOEMGP_09950 or NOEMGP_10575 or NOEMGP_11080 or NOEMGP_14415 or NOEMGP_14435 | -
Acyl-[acyl-carrier-protein]:malonyl-[acyl-carrier-protein] C-acyltransferase (decarboxylating) | H+ + Malonyl-acyl-carrierprotein- + Acetyl-ACP -> CO2 + Acetoacetyl-ACP + ACP | cytosol | 2.3.1.179, 2.3.1.41 | NOEMGP_04060 or NOEMGP_04080 or NOEMGP_09950 or NOEMGP_10575 or NOEMGP_11080 or NOEMGP_14415 or NOEMGP_14435 or NOEMGP_14440 | -
(3R)-3-Hydroxybutanoyl-[acyl-carrier protein]:NADP+ oxidoreductase | NADP + (R)-3-Hydroxybutanoyl-[acyl-carrier protein] <-> H+ + NADPH + Acetoacetyl-ACP | cytosol | 2.3.1.85, 2.3.1.86 | NOEMGP_04060 or NOEMGP_09950 or NOEMGP_10575 or NOEMGP_11080 or NOEMGP_14435 | -
(3R)-3-Hydroxybutanoyl-[acyl-carrier-protein] hydro-lyase | (R)-3-Hydroxybutanoyl-[acyl-carrier protein] -> H2O + But-2-enoyl-[acyl-carrier protein] | cytosol | 4.2.1.59, 4.2.1.58, 4.2.1.60, 4.2.1.61 | NOEMGP_14450 | -
Butyryl-[acyl-carrier protein]:malonyl-CoA C-acyltransferase(decarboxylating, oxoacyl- and enoyl-reducing) | H+ + NADH + But-2-enoyl-[acyl-carrier protein] -> NAD + Butyryl-ACP | cytosol | 1.3.1.9 | NOEMGP_04060 or NOEMGP_09950 or NOEMGP_10575 or NOEMGP_11080 or NOEMGP_14425 or NOEMGP_14435 | -
butyryl-[acyl-carrier protein]:malonyl-[acyl-carrier-protein] C-acyltransferase (decarboxylating) | H+ + Butyryl-ACP + Malonyl-acyl-carrierprotein- -> CO2 + 3-Oxohexanoyl-[acp] + ACP | cytosol | 2.3.1.179, 2.3.1.41 | NOEMGP_04060 or NOEMGP_04080 or NOEMGP_09950 or NOEMGP_10575 or NOEMGP_11080 or NOEMGP_14415 or NOEMGP_14435 or NOEMGP_14440 | -
(3R)-3-Hydroxyhexanoyl-[acyl-carrier-protein]:NADP+ oxidoreductase | NADP + D-3-Hydroxyhexanoyl-[acp] <-> H+ + NADPH + 3-Oxohexanoyl-[acp] | cytosol | 2.3.1.85, 2.3.1.86 | NOEMGP_04060 or NOEMGP_09950 or NOEMGP_10575 or NOEMGP_11080 or NOEMGP_14435 | -
3-hydroxyacyl-[acyl-carrier-protein] dehydratase (n-C4:0) | (R)-3-Hydroxyacyl-[acyl-carrier protein] <-> H2O + But-2-enoyl-[acyl-carrier protein] | cytosol | 4.2.1.59, 4.2.1.58, 4.2.1.60, 4.2.1.61 | NOEMGP_14450 | -
(3R)-3-Hydroxybutanoyl-[acyl-carrier-protein] hydro-lyase | D-3-Hydroxyhexanoyl-[acp] <-> H2O + (2E)-Hexenoyl-[acp] | cytosol | 2.3.1.85, 2.3.1.86 | NOEMGP_04060 or NOEMGP_09950 or NOEMGP_10575 or NOEMGP_11080 or NOEMGP_14435 or NOEMGP_14450 | -
Hexanoyl-[acyl-carrier protein]:malonyl-CoA C-acyltransferase(decarboxylating, oxoacyl- and enoyl-reducing) | H+ + NADH + (2E)-Hexenoyl-[acp] -> NAD + Hexanoyl-ACP | cytosol | 1.3.1.9 | NOEMGP_04060 or NOEMGP_09950 or NOEMGP_10575 or NOEMGP_11080 or NOEMGP_14425 or NOEMGP_14435 | -
hexanoyl-[acyl-carrier protein]:malonyl-[acyl-carrier-protein] C-acyltransferase (decarboxylating) | H+ + Hexanoyl-ACP + Malonyl-acyl-carrierprotein- -> CO2 + 3-oxooctanoyl-acp + ACP | cytosol | 2.3.1.179, 2.3.1.41 | NOEMGP_04060 or NOEMGP_04080 or NOEMGP_09950 or NOEMGP_10575 or NOEMGP_11080 or NOEMGP_14415 or NOEMGP_14435 or NOEMGP_14440 | -
(3R)-3-Hydroxyoctanoyl-[acyl-carrier-protein]:NADP+ oxidoreductase | NADP + (R)-3-Hydroxyoctanoyl-[acyl-carrier protein] <-> H+ + NADPH + 3-oxooctanoyl-acp | cytosol | 2.3.1.85, 2.3.1.86 | NOEMGP_04060 or NOEMGP_09950 or NOEMGP_10575 or NOEMGP_11080 or NOEMGP_14435 | -
(3R)-3-Hydroxypalmitoyl-[acyl-carrier-protein] hydro-lyase | R-3-hydroxypalmitoyl-acyl-carrierprotein- <-> H2O + (2E)-Hexadecenoyl-[acp] | cytosol | 2.3.1.85, 2.3.1.86 | NOEMGP_04060 or NOEMGP_09950 or NOEMGP_10575 or NOEMGP_11080 or NOEMGP_14435 or NOEMGP_14450 | -
Hexadecanoyl-[acyl-carrier protein]:malonyl-CoA C-acyltransferase(decarboxylating, oxoacyl- and enoyl-reducing) | H+ + NADH + (2E)-Hexadecenoyl-[acp] -> NAD + hexadecanoyl-acp | cytosol | 1.3.1.9 | NOEMGP_04060 or NOEMGP_09950 or NOEMGP_10575 or NOEMGP_11080 or NOEMGP_14425 or NOEMGP_14435 | -
trans hexadecenoyl-[acp] reductase | H+ + NADH + (2E)-Hexadecenoyl-[acp] -> NAD + Palmitoyl-ACP | cytosol | 1.3.1.9 | NOEMGP_14425 | -
3-oxoacyl-[acyl-carrier-protein] synthase (n-C18:0) | H+ + Malonyl-acyl-carrierprotein- + Palmitoyl-ACP -> CO2 + ACP + 3-Oxooctadecanoyl-[acyl-carrier protein] | cytosol | 2.3.1.179, 2.3.1.41 | NOEMGP_14440 | -
3-oxoacyl-[acyl-carrier-protein] reductase (n-C18:0) | H+ + NADPH + 3-Oxooctadecanoyl-[acyl-carrier protein] <-> NADP + R-3-Hydroxyoctadecanoyl-acyl-carrierprotein- | cytosol | 1.1.1.100 | NOEMGP_04060 | -
3-hydroxyacyl-[acyl-carrier-protein] dehydratase (n-C18:0) | R-3-Hydroxyoctadecanoyl-acyl-carrierprotein- -> H2O + trans-octadec-2-enoyl-[acyl-carrier protein] | cytosol | 4.2.1.59, 4.2.1.58, 4.2.1.60, 4.2.1.61 | NOEMGP_14450 | -
(3R)-3-Hydroxybutanoyl-[acyl-carrier-protein] hydro-lyase | (R)-3-Hydroxyoctanoyl-[acyl-carrier protein] -> H2O + (2E)-Octenoyl-[acp] | cytosol | 2.3.1.85, 2.3.1.86 | NOEMGP_04060 or NOEMGP_09950 or NOEMGP_10575 or NOEMGP_11080 or NOEMGP_14435 or NOEMGP_14450 | -
Octanoyl-[acyl-carrier protein]:malonyl-CoA C-acyltransferase(decarboxylating, oxoacyl- and enoyl-reducing) | H+ + NADH + (2E)-Octenoyl-[acp] -> NAD + Octanoyl-ACP | cytosol | 1.3.1.9 | NOEMGP_04060 or NOEMGP_09950 or NOEMGP_10575 or NOEMGP_11080 or NOEMGP_14425 or NOEMGP_14435 | -
Octanoyl-[acyl-carrier protein]:malonyl-[acyl-carrier-protein] C-acyltransferase (decarboxylating) | H+ + Octanoyl-ACP + Malonyl-acyl-carrierprotein- -> CO2 + 3-oxodecanoyl-acp + ACP | cytosol | 2.3.1.179, 2.3.1.41 | NOEMGP_04060 or NOEMGP_04080 or NOEMGP_09950 or NOEMGP_10575 or NOEMGP_11080 or NOEMGP_14415 or NOEMGP_14435 or NOEMGP_14440 | -
(3R)-3-Hydroxydecanoyl-[acyl-carrier-protein]:NADP+ oxidoreductase | H+ + NADPH + 3-oxodecanoyl-acp -> NADP + (R)-3-Hydroxydecanoyl-[acyl-carrier protein] | cytosol | 2.3.1.85, 2.3.1.86 | NOEMGP_04060 or NOEMGP_09950 or NOEMGP_10575 or NOEMGP_11080 or NOEMGP_14435 | -
(3R)-3-Hydroxybutanoyl-[acyl-carrier-protein] hydro-lyase | (R)-3-Hydroxydecanoyl-[acyl-carrier protein] <-> H2O + (2E)-Decenoyl-[acp] | cytosol | 2.3.1.85, 2.3.1.86 | NOEMGP_04060 or NOEMGP_09950 or NOEMGP_10575 or NOEMGP_11080 or NOEMGP_14435 or NOEMGP_14450 | -
Decanoyl-[acyl-carrier protein]:malonyl-CoA C-acyltransferase(decarboxylating, oxoacyl- and enoyl-reducing) | H+ + NADH + (2E)-Decenoyl-[acp] -> NAD + Decanoyl-ACP | cytosol | 1.3.1.9 | NOEMGP_04060 or NOEMGP_09950 or NOEMGP_10575 or NOEMGP_11080 or NOEMGP_14425 or NOEMGP_14435 | -
Decanoyl-[acyl-carrier protein]:malonyl-[acyl-carrier-protein] C-acyltransferase (decarboxylating) | H+ + Decanoyl-ACP + Malonyl-acyl-carrierprotein- -> CO2 + 3-oxododecanoyl-acp + ACP | cytosol | 2.3.1.179, 2.3.1.41 | NOEMGP_04060 or NOEMGP_04080 or NOEMGP_09950 or NOEMGP_10575 or NOEMGP_11080 or NOEMGP_14415 or NOEMGP_14435 or NOEMGP_14440 | -
(3R)-3-Hydroxydodecanoyl-[acyl-carrier-protein]:NADP+ oxidoreductase | NADP + D-3-Hydroxydodecanoyl-[acp] <-> H+ + NADPH + 3-oxododecanoyl-acp | cytosol | 2.3.1.85, 2.3.1.86 | NOEMGP_04060 or NOEMGP_09950 or NOEMGP_10575 or NOEMGP_11080 or NOEMGP_14435 | -
(3R)-3-Hydroxypalmitoyl-[acyl-carrier-protein] hydro-lyase | HMA <-> H2O + (2E)-Tetradecenoyl-[acp] | cytosol | 2.3.1.85, 2.3.1.86 | NOEMGP_04060 or NOEMGP_09950 or NOEMGP_10575 or NOEMGP_11080 or NOEMGP_14435 or NOEMGP_14450 | -
Tetradecanoyl-[acyl-carrier protein]:malonyl-CoA C-acyltransferase(decarboxylating, oxoacyl- and enoyl-reducing) | H+ + NADH + (2E)-Tetradecenoyl-[acp] -> NAD + Myristoyl-ACP | cytosol | 1.3.1.9 | NOEMGP_04060 or NOEMGP_09950 or NOEMGP_10575 or NOEMGP_11080 or NOEMGP_14425 or NOEMGP_14435 | -
Tetradecanoyl-[acyl-carrier protein]:malonyl-[acyl-carrier-protein] C-acyltransferase (decarboxylating) | H+ + Myristoyl-ACP + Malonyl-acyl-carrierprotein- -> CO2 + 3-oxohexadecanoyl-acp + ACP | cytosol | 2.3.1.179, 2.3.1.41 | NOEMGP_04060 or NOEMGP_04080 or NOEMGP_09950 or NOEMGP_10575 or NOEMGP_11080 or NOEMGP_14415 or NOEMGP_14435 or NOEMGP_14440 | -
(3R)-3-Hydroxypalmitoyl-[acyl-carrier-protein]:NADP+ oxidoreductase | NADP + R-3-hydroxypalmitoyl-acyl-carrierprotein- <-> H+ + NADPH + 3-oxohexadecanoyl-acp | cytosol | 2.3.1.85, 2.3.1.86 | NOEMGP_04060 or NOEMGP_09950 or NOEMGP_10575 or NOEMGP_11080 or NOEMGP_14435 | -
acyl-[acyl-carrier-protein]:NAD+ oxidoreductase | H+ + NADH + trans-2,3-Dehydroacyl-[acyl-carrier protein] -> NAD + Acyl-[acyl-carrier protein] | cytosol | 1.3.1.9 | NOEMGP_14425 | -
(3R)-3-Hydroxypalmitoyl-[acyl-carrier protein] hydro-lyase | R-3-hydroxypalmitoyl-acyl-carrierprotein- <-> H2O + 2-Hexadecenoyl-[acyl-carrier protein] | cytosol | 4.2.1.59, 4.2.1.58, 4.2.1.60, 4.2.1.61 | NOEMGP_14450 | -
rxn07579 | H+ + NADH + (2E)-Octadecenoyl-[acp] -> NAD + Stearoyl-[acyl-carrier protein] | cytosol | 1.3.1.9 | NOEMGP_14425 | -
3-oxoacyl-[acyl-carrier-protein] synthase (n-C12:1) | H+ + Malonyl-acyl-carrierprotein- + cis-dec-3-enoyl-[acyl-carrier protein] -> CO2 + ACP + 3-oxo-cis-dodec-5-enoyl-[acyl-carrier protein] | cytosol | 2.3.1.179, 2.3.1.41 | NOEMGP_14440 | -
3-oxoacyl-[acyl-carrier-protein] reductase (n-C12:1) | H+ + NADPH + 3-oxo-cis-dodec-5-enoyl-[acyl-carrier protein] <-> NADP + (R)-3-hydroxy-cis-dodec-5-enoyl-[acyl-carrier protein] | cytosol | 1.1.1.100 | NOEMGP_04060 | -
3-hydroxyacyl-[acyl-carrier-protein] dehydratase (n-C12:1) | (R)-3-hydroxy-cis-dodec-5-enoyl-[acyl-carrier protein] -> H2O + trans-3-cis-5-dodecenoyl-[acyl-carrier protein] | cytosol | 4.2.1.59, 4.2.1.58, 4.2.1.60, 4.2.1.61 | NOEMGP_14450 | -
enoyl-[acyl-carrier-protein] reductase (NADH) (n-C12:1) | H+ + NADH + trans-3-cis-5-dodecenoyl-[acyl-carrier protein] <-> NAD + cis-dodec-5-enoyl-[acyl-carrier protein] | cytosol | 1.3.1.9 | NOEMGP_14425 | -
3-oxoacyl-[acyl-carrier-protein] synthase (n-C14:1) | H+ + Malonyl-acyl-carrierprotein- + cis-dodec-5-enoyl-[acyl-carrier protein] -> CO2 + ACP + 3-oxo-cis-myristol-7-eoyl-[acyl-carrier protein] | cytosol | 2.3.1.179, 2.3.1.41 | NOEMGP_14440 | -
3-oxoacyl-[acyl-carrier-protein] reductase (n-C14:1) | H+ + NADPH + 3-oxo-cis-myristol-7-eoyl-[acyl-carrier protein] <-> NADP + (R)-3-hydroxy-cis-myristol-7-eoyl-[acyl-carrier protein] | cytosol | 1.1.1.100 | NOEMGP_04060 | -
3-hydroxyacyl-[acyl-carrier-protein] dehydratase (n-C14:1) | (R)-3-hydroxy-cis-myristol-7-eoyl-[acyl-carrier protein] -> H2O + trans-3-cis-7-myristoleoyl-[acyl-carrier protein] | cytosol | 4.2.1.59, 4.2.1.58, 4.2.1.60, 4.2.1.61 | NOEMGP_14450 | -
enoyl-[acyl-carrier-protein] reductase (NADH) (n-C14:1) | H+ + NADH + trans-3-cis-7-myristoleoyl-[acyl-carrier protein] <-> NAD + Tetradecenoyl-ACP | cytosol | 1.3.1.9 | NOEMGP_14425 | -
3-oxoacyl-[acyl-carrier-protein] synthase (n-C16:1) | H+ + Malonyl-acyl-carrierprotein- + Tetradecenoyl-ACP -> CO2 + ACP + 3-oxo-cis-palm-9-eoyl-[acyl-carrier protein] | cytosol | 2.3.1.179, 2.3.1.41 | NOEMGP_14440 | -
3-oxoacyl-[acyl-carrier-protein] reductase (n-C16:1) | H+ + NADPH + 3-oxo-cis-palm-9-eoyl-[acyl-carrier protein] <-> NADP + (R)-3-hydroxy-cis-palm-9-eoyl-[acyl-carrier protein] | cytosol | 1.1.1.100 | NOEMGP_04060 | -
3-hydroxyacyl-[acyl-carrier-protein] dehydratase (n-C16:1) | (R)-3-hydroxy-cis-palm-9-eoyl-[acyl-carrier protein] -> H2O + trans-3-cis-9-palmitoleoyl-[acyl-carrier protein] | cytosol | 4.2.1.59, 4.2.1.58, 4.2.1.60, 4.2.1.61 | NOEMGP_14450 | -
enoyl-[acyl-carrier-protein] reductase (NADH) (n-C16:1) | H+ + NADH + trans-3-cis-9-palmitoleoyl-[acyl-carrier protein] <-> NAD + Hexadecenoyl-ACP | cytosol | 1.3.1.9 | NOEMGP_14425 | -
3-oxoacyl-[acyl-carrier-protein] synthase (n-C18:1) | H+ + Malonyl-acyl-carrierprotein- + Hexadecenoyl-ACP -> CO2 + ACP + 3-oxo-cis-vacc-11-enoyl-[acyl-carrier protein] | cytosol | 2.3.1.179, 2.3.1.41 | NOEMGP_14440 | -
3-oxoacyl-[acyl-carrier-protein] reductase (n-C18:1) | H+ + NADPH + 3-oxo-cis-vacc-11-enoyl-[acyl-carrier protein] <-> NADP + (R)-3-hydroxy-cis-vacc-11-enoyl-[acyl-carrier protein] | cytosol | 1.1.1.100 | NOEMGP_04060 | -
3-hydroxyacyl-[acyl-carrier-protein] dehydratase (n-C18:1) | (R)-3-hydroxy-cis-vacc-11-enoyl-[acyl-carrier protein] -> H2O + trans-3-cis-11-vacceoyl-[acyl-carrier protein] | cytosol | 4.2.1.59, 4.2.1.58, 4.2.1.60, 4.2.1.61 | NOEMGP_14450 | -
enoyl-[acyl-carrier-protein] reductase (NADH) (n-C18:1) | H+ + NADH + trans-3-cis-11-vacceoyl-[acyl-carrier protein] <-> NAD + Octadecenoyl-ACP | cytosol | 1.3.1.9 | NOEMGP_14425 | -
beta-ketoacyl-ACP synthase (2) | H+ + Acetyl-CoA + Malonyl-acyl-carrierprotein- -> CO2 + CoA + Acetoacetyl-ACP | cytosol | 2.3.1.180 | NOEMGP_04080 or NOEMGP_14415 | -
b-ketoacyl synthetase (Iso-C14:0) | 12 H+ + 8 NADPH + 4 Malonyl-acyl-carrierprotein- + Iso-C6:0 ACP -> 4 H2O + 4 CO2 + 8 NADP + 4 ACP + Iso-C14:0 ACP | cytosol | 2.3.1.179, 2.3.1.41 | NOEMGP_14440 | -
b-ketoacyl synthetase (Iso-C15:0) | 12 H+ + 8 NADPH + 4 Malonyl-acyl-carrierprotein- + Iso-C7:0 ACP -> 4 H2O + 4 CO2 + 8 NADP + 4 ACP + iso-C15:0 ACP | cytosol | 2.3.1.179, 2.3.1.41 | NOEMGP_14440 | -
b-ketoacyl synthetase (C15:0) | 15 H+ + 10 NADPH + 5 Malonyl-acyl-carrierprotein- + Fatty Acid (n-C5:0 ACP) -> 5 H2O + 5 CO2 + 10 NADP + 5 ACP + pentadecanoyl-ACP (n-C15:0ACP) | cytosol | 2.3.1.179, 2.3.1.41 | NOEMGP_14440 | -
b-ketoacyl synthetase (Iso-C16:0) | 15 H+ + 10 NADPH + 5 Malonyl-acyl-carrierprotein- + Iso-C6:0 ACP -> 5 H2O + 5 CO2 + 10 NADP + 5 ACP + Iso-C16:0 ACP | cytosol | 2.3.1.179, 2.3.1.41 | NOEMGP_14440 | -
b-ketoacyl synthetase (C17:0) | 18 H+ + 12 NADPH + 6 Malonyl-acyl-carrierprotein- + Fatty Acid (n-C5:0 ACP) -> 6 H2O + 6 CO2 + 12 NADP + 6 ACP + heptadecanoyl-ACP (n-C17:0ACP) | cytosol | 2.3.1.179, 2.3.1.41 | NOEMGP_14440 | -

Subsystem: streptorubin B biosynthesis